Phenylalanine metabolism in Serratia fonticola
Subsystem of KBase model GCF_001514455.1, a genome-scale metabolic model of Serratia fonticola. It holds 15 reactions and 21 genes.
The model file names no subsystems; reactions are grouped by the subsystem or pathway that their identifiers have in BiGG, VMH, KEGG or MetaCyc, so a group may be only a fragment of its pathway.

reaction | equation | compartment | EC | gene rule | PMID
rxn01843_c0: 2-phenylacetamide amidohydrolase | H2O + H+ + 2-Phenylacetamide <-> NH3 + PACT | cytosol | 3.5.1.4 | AV650_RS09055 | -
rxn01842_c0: Phenylacetate:CoA ligase | ATP + CoA + PACT -> PPi + AMP + 2 H+ + Phenylacetyl-CoA | cytosol | 6.2.1.30 | AV650_RS19975 | -
rxn01840_c0: Phenylacetaldehyde:NAD+ oxidoreductase | H2O + NAD + alpha-Tolualdehyde <-> NADH + H+ + PACT | cytosol | 1.2.1.39, 1.2.1.5 | AV650_RS00280 and AV650_RS27110 and AV650_RS09435 | -
rxn00171_c0: acetaldehyde:NAD+ oxidoreductase (CoA-acetylating) | NAD + CoA + Acetaldehyde <-> NADH + Acetyl-CoA + H+ | cytosol | 1.2.1.10 | AV650_RS18065 and AV650_RS06375 | -
rxn04598_c0: trans-Cinnamate,NADH:oxygen oxidoreductase (2,3-hydroxylating) | NADH + O2 + H+ + (E)-Cinnamate -> NAD + cis-3-(3-Carboxyethenyl)-3,5-cyclohexadiene-1,2-diol | cytosol | 1.14.12.19 | AV650_RS10670 or AV650_RS10675 | -
rxn04600_c0: (2E)-3-(cis-5,6-dihydroxycyclohexa-1,3-dien-1-yl)prop-2-enoate:NAD+ oxidoreductase | NAD + cis-3-(3-Carboxyethenyl)-3,5-cyclohexadiene-1,2-diol <-> NADH + H+ + 2,3-dihydroxicinnamic acid | cytosol | 1.3.1.87 | AV650_RS10685 | -
rxn04597_c0: 3-phenylpropanoate,NADH:oxygen oxidoreductase (2,3-hydroxylating) | NADH + O2 + H+ + Phenylpropanoate -> NAD + cis-3-(3-carboxyethyl)-3,5-cyclohexadiene-1,2-diol | cytosol | 1.14.12.19 | AV650_RS10670 or AV650_RS10675 or AV650_RS10680 | -
rxn04599_c0: 3-(cis-5,6-dihydroxycyclohexa-1,3-dien-1-yl)propanoate:NAD+ oxidoreductase | NAD + cis-3-(3-carboxyethyl)-3,5-cyclohexadiene-1,2-diol <-> NADH + H+ + 2,3-Dihydroxyphenylpropanoate | cytosol | 1.3.1.87 | AV650_RS10685 | -
rxn01895_c0: 2-Hydroxy-6-oxonona-2,4-diene-1,9-dioate succinylhydrolase | H2O + 2-Hydroxy-6-oxonona-2,4-diene-1,9-dioate -> Succinate + H+ + Oxopent-4-enoate | cytosol | 3.7.1.-, 3.7.1.14 | AV650_RS10700 | -
rxn01893_c0: 2-oxopent-4-enoate hydratase | H2O + Oxopent-4-enoate -> 4-Hydroxy-2-oxovalerate | cytosol | 4.2.1.80 | AV650_RS10705 | -
rxn00540_c0: 4-hydroxy-2-oxopentanoate pyruvate-lyase (acetaldehyde-forming) | Pyruvate + Acetaldehyde <-> 4-Hydroxy-2-oxovalerate | cytosol | 4.1.3.39 | AV650_RS10715 | -
rxn00497_c0: L-phenylalanine carboxy-lyase (phenylethylamine-forming) | L-Phenylalanine + H+ -> CO2 + Phenethylamine | cytosol | 4.1.1.28, 4.1.1.53 | AV650_RS19850 | -
rxn04604_c0: 2-hydroxy-6-ketononotrienedioate hydrolase | H2O + 2-Hydroxy-6-ketononatrienedioate -> H+ + Fumarate + Oxopent-4-enoate | cytosol | 3.7.1.-, 3.7.1.14 | AV650_RS10700 | -
rxn04750_c0: (S)-3-hydroxyacyl-CoA:NAD+ oxidoreductase | NAD + 4 H+ + (3S)-3-Hydroxyadipyl-CoA <-> NADH + 3-Oxoadipyl-CoA | cytosol | 1.1.1.157, 1.1.1.35 | AV650_RS21900 and AV650_RS01220 | -
rxn00493_c0: L-Phenylalanine:2-oxoglutarate aminotransferase | 2-Oxoglutarate + L-Phenylalanine <-> L-Glutamate + Phenylpyruvate | cytosol | 2.6.1.1, 2.6.1.5, 2.6.1.57 | (AV650_RS27555 and AV650_RS00725) or AV650_RS12800 or AV650_RS19995 | -

Genes: AV650_RS10685, AV650_RS09055, AV650_RS18065, AV650_RS06375, AV650_RS10670, AV650_RS10675, AV650_RS10680, AV650_RS10700, AV650_RS19975, AV650_RS19850, AV650_RS21900, AV650_RS01220, AV650_RS10715, AV650_RS00280, AV650_RS27110, AV650_RS09435, AV650_RS10705, AV650_RS27555, AV650_RS00725, AV650_RS12800, AV650_RS19995